reduced_model_S8 (LewisLabUCSD/iCHO3K): TETRAHYDROBIOPTERIN METABOLISM
Organism: an organism or community that the file does not name
14 reactions and 6 genes.

- proton + nicotinamide adenine dinucleotide - reduced + 6,7-dihydrobiopterin -> nicotinamide adenine dinucleotide + tetrahydrobiopterin in the cytosol. 6,7-dihydropteridine reductase (EC 1.5.1.34), encoded by Qdpr.
- proton + nicotinamide adenine dinucleotide phosphate - reduced + 6,7-dihydrobiopterin <-> nicotinamide adenine dinucleotide phosphate + tetrahydrobiopterin in the cytosol. NADPH:6,7-dihydropteridine oxidoreductase Folate biosynthesis EC:1.5.1.34, encoded by Qdpr.
- h2o + gtp c10h12n5o14p3 -> proton + formate + 2-amino-4-hydroxy-6-(erythro-1,2,3-trihydroxypropyl)dihydropteridine triphosphate in the cytosol. GTP cyclohydrolase I (EC 3.5.4.16), encoded by Gch1.
- 2-amino-4-hydroxy-6-(erythro-1,2,3-trihydroxypropyl)dihydropteridine triphosphate -> inorganic triphosphate + 6-pyruvoyl-5,6,7,8-tetrahydropterin in the cytosol. 6-pyruvoyltetrahydropterin synthase (EC 4.2.3.12), encoded by Pts.
- 2 proton + 2 nicotinamide adenine dinucleotide phosphate - reduced + 6-pyruvoyl-5,6,7,8-tetrahydropterin -> 2 nicotinamide adenine dinucleotide phosphate + tetrahydrobiopterin in the cytosol. sepiapterin reductase (EC 1.1.1.153), encoded by Spr.
- proton + nicotinamide adenine dinucleotide phosphate - reduced + 6-pyruvoyl-5,6,7,8-tetrahydropterin -> nicotinamide adenine dinucleotide phosphate + 6-lactoyl-5,6,7,8-tetrahydropterin in the cytosol. 6-Lactoyl-5,6,7,8-tetrahydropterin:NADP+ 2-oxidoreductase (EC 1.1.1.153, 1.1.1.220), encoded by Spr.
- proton + nicotinamide adenine dinucleotide phosphate - reduced + 6-lactoyl-5,6,7,8-tetrahydropterin -> nicotinamide adenine dinucleotide phosphate + tetrahydrobiopterin in the cytosol. L-Tryptophan,tetrahydrobiopterin:oxygen oxidoreductase (5-hydroxylating) Tryptophan metabolism EC:1.14.16.4 (EC 1.1.1.153), encoded by Spr.
- 4 proton + h2o + 2-amino-4-hydroxy-6-(erythro-1,2,3-trihydroxypropyl)dihydropteridine triphosphate <-> 2,5-diamino-6-(5-triphosphoryl-3,4-trihydroxy-2-oxopentyl)- amino-4-oxopyrimidine in the cytosol. 2-Amino-4-hydroxy-6-(erythro-1,2,3-trihydroxypropyl) dihydropteridine triphosphate 7,8-8,9-dihydrolase Folate biosynthesis EC:3.5.4.16, encoded by Gch1.
- 2,5-diaminopyrimidine nucleoside triphosphate <-> 2,5-diamino-6-(5-triphosphoryl-3,4-trihydroxy-2-oxopentyl)- amino-4-oxopyrimidine in the cytosol. 2,5-diaminopyrimidine nucleoside triphosphate mutase EC:3.5.4.16, encoded by Gch1.
- h2o + gtp c10h12n5o14p3 -> proton + formate + 7,8-dihydroneopterin 3'-triphosphate(4-) in the nucleus. GTP cyclohydrolase I, nuclear (EC 3.5.4.16), encoded by Gch1.
- 7,8-dihydroneopterin 3'-triphosphate(4-) -> triphosphate(4-) + 6-pyruvoyl-5,6,7,8-tetrahydropterin in the nucleus. 6-pyruvoyltetrahydropterin synthase, nuclear (EC 4.2.3.12), encoded by Pts.
- 2 proton + 2 nadph(-4) + 6-pyruvoyl-5,6,7,8-tetrahydropterin -> 2 nadp(-3) + tetrahydrobiopterin in the nucleus. sepiapterin reductase, nuclear (EC 1.1.1.153), encoded by Spr.
- tetrahydrobiopterin-4a-carbinolamine <-> h2o + 7,8-dihydrobiopterin in the cytosol. RE0830, encoded by Pcbd1 or Pcbd2.
- 4 proton + h2o + gtp c10h12n5o14p3 -> formamidopyrimidine nucleoside triphosphate in the cytosol. GTP 7,8-8,9-dihydrolase (EC 3.5.4.16), encoded by Gch1.

Genes: Qdpr, Gch1, Pts, Pcbd1, Pcbd2, Spr